A KEGG organism pathway
Organism: Ralstonia wenshanensis (Prokaryotes > Bacteria > Betaproteobacteria > Ralstonia)
The steps and any description are KEGG's general ones. This genome's genes are matched to them by orthology.
Only part of this genome's gene assignments is listed here. (part 6 of 8)

[Further reactions]
  2-Oxoadipate <=> Glutaryl-CoA. 2-Oxoadipate + CoA + NAD+ <=> Glutaryl-CoA + CO2 + NADH + H+ (R01933, EC 1.2.1.-). Catalysed by dihydrolipoyl dehydrogenase: lpdA; 2-oxoglutarate dehydrogenase E2 component (dihydrolipoamide succinyltransferase): odhB.
  3-Dehydroshikimate <=> 3,4-Dihydroxybenzoate. 3-Dehydroshikimate <=> 3,4-Dihydroxybenzoate + H2O (R01627, EC 4.2.1.118). Catalysed by 3-dehydroshikimate dehydratase: KOL96_01110.
  Malonyl-[acyl-carrier protein] + Hexadecanoyl-[acp] <=> 3-Oxostearoyl-[acp]. Hexadecanoyl-[acp] + Malonyl-[acyl-carrier protein] <=> 3-Oxostearoyl-[acp] + Acyl-carrier protein + CO2 (R07762, EC 2.3.1.179, 2.3.1.41). Catalysed by 3-oxoacyl-[acyl-carrier-protein] synthase I: KOL96_09590; 3-oxoacyl-[acyl-carrier-protein] synthase II: fabF.
  3-Oxostearoyl-[acp] <=> (3R)-3-Hydroxyoctadecanoyl-[acyl-carrier protein]. 3-Oxostearoyl-[acp] + NADPH + H+ <=> (3R)-3-Hydroxyoctadecanoyl-[acyl-carrier protein] + NADP+ (R07763, EC 1.1.1.100). Catalysed by 3-oxoacyl-[acyl-carrier protein] reductase: KOL96_05630, KOL96_05930, KOL96_10160, fabG, KOL96_18115, KOL96_18850.
  (3R)-3-Hydroxyoctadecanoyl-[acyl-carrier protein] <=> (2E)-Octadecenoyl-[acp]. (3R)-3-Hydroxyoctadecanoyl-[acyl-carrier protein] <=> (2E)-Octadecenoyl-[acp] + H2O (R07764, EC 2.3.1.-, 4.2.1.-). Catalysed by 3-hydroxyacyl-[acyl-carrier-protein] dehydratase: fabZ.
  (2E)-Octadecenoyl-[acp] <=> Octadecanoyl-[acyl-carrier protein]. (2E)-Octadecenoyl-[acp] + NADH + H+ <=> Octadecanoyl-[acyl-carrier protein] + NAD+ (R07765, EC 1.3.1.9). Catalysed by enoyl-[acyl-carrier protein] reductase I: fabI.
  Retinol <=> Retinal. Retinol + NAD+ <=> Retinal + NADH + H+ (R02124, EC 1.1.1.1). Catalysed by alcohol dehydrogenase: KOL96_03895; S-(hydroxymethyl)glutathione dehydrogenase / alcohol dehydrogenase: KOL96_10755; alcohol dehydrogenase, propanol-preferring: KOL96_00245, adhP (KOL96_22540).
  CoA <=> Acyl-carrier protein. CoA + Apo-[acyl-carrier protein] <=> Adenosine 3',5'-bisphosphate + Acyl-carrier protein (R01625, EC 2.7.8.7). Catalysed by holo-[acyl-carrier protein] synthase: acpS (KOL96_12695).
  Butanoyl-CoA <=> Acetoacetyl-CoA. Butanoyl-CoA + Acetoacetate <=> Butanoic acid + Acetoacetyl-CoA (R01365, EC 2.8.3.9). Catalysed by acetate CoA/acetoacetate CoA-transferase alpha subunit: KOL96_02850; acetate CoA/acetoacetate CoA-transferase beta subunit: KOL96_02855.
  Acetoacetyl-CoA <=> Acetoacetate. Succinyl-CoA + Acetoacetate <=> Succinate + Acetoacetyl-CoA (R00410, EC 2.8.3.5). Catalysed by 3-oxoacid CoA-transferase subunit A: KOL96_16160; 3-oxoacid CoA-transferase subunit B: KOL96_16155.
  Acetoacetyl-CoA <=> Acetoacetate. ATP + Acetoacetate + CoA <=> AMP + Diphosphate + Acetoacetyl-CoA (R01357, EC 6.2.1.16). Catalysed by acetoacetyl-CoA synthetase: KOL96_11330.
  Acetoacetyl-CoA <=> Acetoacetate. Acetoacetyl-CoA + Acetate <=> Acetoacetate + Acetyl-CoA (R01359, EC 2.8.3.8). Catalysed by acetate CoA/acetoacetate CoA-transferase alpha subunit: KOL96_02850; acetate CoA/acetoacetate CoA-transferase beta subunit: KOL96_02855.
  Acetoacetyl-CoA <=> (S)-3-Hydroxybutanoyl-CoA. (S)-3-Hydroxybutanoyl-CoA + NADP+ <=> Acetoacetyl-CoA + NADPH + H+ (R01976, EC 1.1.1.157). Catalysed by 3-hydroxybutyryl-CoA dehydrogenase: KOL96_08440, KOL96_17115.
  (S)-3-Hydroxybutanoyl-CoA <=> (R)-3-Hydroxybutanoyl-CoA (R03276, EC 5.1.2.3). Catalysed by 3-hydroxyacyl-CoA dehydrogenase / enoyl-CoA hydratase / 3-hydroxybutyryl-CoA epimerase: KOL96_04915.
  (R)-3-Hydroxybutanoyl-CoA <=> Poly-beta-hydroxybutyrate. n (R)-3-Hydroxybutanoyl-CoA <=> Poly-beta-hydroxybutyrate + n CoA (R04254, EC 2.3.1.304). Catalysed by poly[(R)-3-hydroxyalkanoate] polymerase subunit PhaC: KOL96_01070, phaC (KOL96_15800).
  Poly-beta-hydroxybutyrate <=> (R)-3-((R)-3-Hydroxybutanoyloxy)butanoate. Poly-beta-hydroxybutyrate + H2O <=> Poly[(R)-3-hydroxybutanoate]x + (R)-3-((R)-3-Hydroxybutanoyloxy)butanoate (R05118, EC 3.1.1.75). Catalysed by poly(3-hydroxybutyrate) depolymerase: phaZ (KOL96_12400).
  (R)-3-((R)-3-Hydroxybutanoyloxy)butanoate <=> (R)-3-Hydroxybutanoate. (R)-3-((R)-3-Hydroxybutanoyloxy)butanoate + H2O <=> 2 (R)-3-Hydroxybutanoate (R00048, EC 3.1.1.22). Catalysed by hydroxybutyrate-dimer hydrolase: KOL96_14215.
  3-Oxopropanoate <=> beta-Alanine. L-Alanine + 3-Oxopropanoate <=> Pyruvate + beta-Alanine (R00907, EC 2.6.1.18). Catalysed by beta-alanine--pyruvate transaminase: KOL96_01270.
  3-Oxopropanoate <=> beta-Alanine. beta-Alanine + 2-Oxoglutarate <=> 3-Oxopropanoate + L-Glutamate (R00908, EC 2.6.1.19). Catalysed by 4-aminobutyrate aminotransferase: gabT.
  Propanoyl-CoA <=> Propanoyl phosphate. Propanoyl-CoA + Orthophosphate <=> Propanoyl phosphate + CoA (R00921, EC 2.3.1.8). Catalysed by phosphate acetyltransferase: KOL96_01040.
  Propanoyl-CoA <=> 2-Methylacetoacetyl-CoA. Propanoyl-CoA + Acetyl-CoA <=> CoA + 2-Methylacetoacetyl-CoA (R00927, EC 2.3.1.16). Catalysed by acetyl-CoA acyltransferase: KOL96_09825.
  2,5-Dichloro-4-oxohex-2-enedioate <=> 2,5-Dichloro-carboxymethylenebut-2-en-4-olide. 2,5-Dichloro-carboxymethylenebut-2-en-4-olide + H2O <=> 2,5-Dichloro-4-oxohex-2-enedioate (R06835, EC 3.1.1.45). Catalysed by carboxymethylenebutenolidase: KOL96_02395, KOL96_18395.
  L-Glutamate <=> L-Glutamine. L-Glutamine + H2O <=> L-Glutamate + Ammonia (R00256, EC 3.5.1.2, 6.3.5.5). Catalysed by glutaminase: KOL96_01555; carbamoyl-phosphate synthase large subunit: carB; carbamoyl-phosphate synthase small subunit: carA.
  L-Glutamate <=> D-Glutamate (R00260, EC 5.1.1.3). Catalysed by glutamate racemase: murI (KOL96_16795).
  2-Oxoglutarate <=> L-Glutamate. 2 L-Glutamate + NADP+ <=> L-Glutamine + 2-Oxoglutarate + NADPH + H+ (R00114, EC 1.4.1.13). Catalysed by glutamate synthase (NADPH) large chain: KOL96_21670; glutamate synthase (NADPH) small chain: KOL96_21665.
  L-Glutamate <=> (S)-1-Pyrroline-5-carboxylate. (S)-1-Pyrroline-5-carboxylate + NAD+ + 2 H2O <=> L-Glutamate + NADH + H+ (R00707, EC 1.2.1.88). Catalysed by RHH-type transcriptional regulator, proline utilization regulon repressor / proline dehydrogenase / delta 1-pyrroline-5-carboxylate dehydrogenase: putA.
  2-Oxoglutarate <=> L-Glutamate. L-Glutamate + NAD+ + H2O <=> 2-Oxoglutarate + Ammonia + NADH + H+ (R00243, EC 1.4.1.2, 1.4.1.3). Catalysed by glutamate dehydrogenase (NAD(P)+): KOL96_09855; glutamate dehydrogenase: KOL96_05550.
  Glyoxylate <=> 2-Hydroxy-3-oxopropanoate. 2 Glyoxylate <=> 2-Hydroxy-3-oxopropanoate + CO2 (R00013, EC 4.1.1.47). Catalysed by tartronate-semialdehyde synthase: gcl (KOL96_22965).
  2-Hydroxy-3-oxopropanoate <=> 2-Dehydro-3-deoxy-D-glucarate. 2-Hydroxy-3-oxopropanoate + Pyruvate <=> 2-Dehydro-3-deoxy-D-glucarate (R03277, EC 4.1.2.20). Catalysed by 2-dehydro-3-deoxyglucarate aldolase: KOL96_00730.
  Glyoxylate <=> Glycolate. Glycolate + NADP+ <=> Glyoxylate + NADPH + H+ (R00465, EC 1.1.1.79). Catalysed by glyoxylate/hydroxypyruvate/2-ketogluconate reductase: KOL96_11515, KOL96_12525; glyoxylate/hydroxypyruvate reductase: KOL96_06445, KOL96_08560.
  (4R)-4-Hydroxy-2-oxoglutarate <=> L-erythro-4-Hydroxyglutamate. L-erythro-4-Hydroxyglutamate + 2-Oxoglutarate <=> (4R)-4-Hydroxy-2-oxoglutarate + L-Glutamate (R05052, EC 2.6.1.1). Catalysed by aspartate aminotransferase: KOL96_11320.
  L-erythro-4-Hydroxyglutamate <=> L-1-Pyrroline-3-hydroxy-5-carboxylate. L-1-Pyrroline-3-hydroxy-5-carboxylate + NAD+ + 2 H2O <=> L-erythro-4-Hydroxyglutamate + NADH + H+ (R04444, EC 1.2.1.88). Catalysed by RHH-type transcriptional regulator, proline utilization regulon repressor / proline dehydrogenase / delta 1-pyrroline-5-carboxylate dehydrogenase: putA.
  L-erythro-4-Hydroxyglutamate <=> L-1-Pyrroline-3-hydroxy-5-carboxylate. L-1-Pyrroline-3-hydroxy-5-carboxylate + NADP+ + 2 H2O <=> L-erythro-4-Hydroxyglutamate + NADPH + H+ (R04445, EC 1.2.1.88). Catalysed by RHH-type transcriptional regulator, proline utilization regulon repressor / proline dehydrogenase / delta 1-pyrroline-5-carboxylate dehydrogenase: putA.
  L-erythro-4-Hydroxyglutamate <=> L-4-Hydroxyglutamate semialdehyde. L-erythro-4-Hydroxyglutamate + NADH + H+ <=> L-4-Hydroxyglutamate semialdehyde + NAD+ + H2O (R05051, EC 1.2.1.88). Catalysed by RHH-type transcriptional regulator, proline utilization regulon repressor / proline dehydrogenase / delta 1-pyrroline-5-carboxylate dehydrogenase: putA.
  (4R)-4-Hydroxy-2-oxoglutarate <=> L-erythro-4-Hydroxyglutamate. D-Aspartate + (4R)-4-Hydroxy-2-oxoglutarate <=> Oxaloacetate + L-erythro-4-Hydroxyglutamate (R05053, EC 2.6.1.21). Catalysed by D-alanine transaminase: KOL96_07490.
  Glyoxylate <=> Glycolate. Glycolate + Acceptor <=> Glyoxylate + Reduced acceptor (R00476, EC 1.1.99.14). Catalysed by glycolate dehydrogenase FAD-linked subunit: KOL96_20230; glycolate dehydrogenase FAD-binding subunit: glcE; glycolate dehydrogenase iron-sulfur subunit: glcF.
  Hydroxypyruvate <=> 2-Hydroxy-3-oxopropanoate (R01394, EC 5.3.1.22). Catalysed by hydroxypyruvate isomerase: hyi (KOL96_22970).
  Glycine <=> L-2-Amino-3-oxobutanoic acid. Acetyl-CoA + Glycine <=> CoA + L-2-Amino-3-oxobutanoic acid (R00371, EC 2.3.1.29). Catalysed by glycine C-acetyltransferase: kbl (KOL96_05485).
  Glycine <=> L-Threonine. L-Threonine <=> Glycine + Acetaldehyde (R00751, EC 4.1.2.48). Catalysed by threonine aldolase: KOL96_11820.
  Acetate <=> Acetyl adenylate. ATP + Acetate <=> Diphosphate + Acetyl adenylate (R00316, EC 6.2.1.1). Catalysed by acetyl-CoA synthetase: acsA, KOL96_02220, KOL96_03250, acs.
  Acetyl adenylate <=> Acetyl-CoA. Acetyl adenylate + CoA <=> AMP + Acetyl-CoA (R00236, EC 6.2.1.1). Catalysed by acetyl-CoA synthetase: acsA, KOL96_02220, KOL96_03250, acs.
  Acetaldehyde <=> Acetate. Acetaldehyde + NAD+ + H2O <=> Acetate + NADH + H+ (R00710, EC 1.2.1.3). Catalysed by aldehyde dehydrogenase (NAD+): KOL96_00845, KOL96_06455, KOL96_14965, KOL96_18845.
  Acetaldehyde <=> Acetate. Acetaldehyde + NADP+ + H2O <=> Acetate + NADPH + H+ (R00711, EC 1.2.1.-). Catalysed by aldehyde dehydrogenase: KOL96_18725.
  Acetaldehyde <=> Phosphonoacetaldehyde. Phosphonoacetaldehyde + H2O <=> Acetaldehyde + Orthophosphate (R00747, EC 3.11.1.1). Catalysed by phosphonoacetaldehyde hydrolase: KOL96_07825.
  alpha-D-Ribose 1-methylphosphonate 5-triphosphate <=> alpha-D-Ribose 1-methylphosphonate 5-phosphate. alpha-D-Ribose 1-methylphosphonate 5-triphosphate + H2O <=> alpha-D-Ribose 1-methylphosphonate 5-phosphate + Diphosphate (R10186, EC 3.6.1.63). Catalysed by alpha-D-ribose 1-methylphosphonate 5-triphosphate diphosphatase: KOL96_10615.
  (S)-Lactate <=> Lactoyl-CoA. Lactoyl-CoA + Propanoate <=> (S)-Lactate + Propanoyl-CoA (R01449, EC 2.8.3.1). Catalysed by propionate CoA-transferase: KOL96_09805.
  Pyruvate <=> (R)-Lactate. (R)-Lactate + 2 Ferricytochrome c <=> Pyruvate + 2 Ferrocytochrome c + 2 H+ (R00197, EC 1.1.2.4). Catalysed by D-lactate dehydrogenase (cytochrome): KOL96_20220.
  Acetyl phosphate <=> Acetate. Acetyl phosphate + H2O <=> Acetate + Orthophosphate (R00317, EC 3.6.1.7). Catalysed by acylphosphatase: KOL96_23450.
  Pyruvate <=> Acetyl-CoA. Pyruvate + CoA + NAD+ <=> Acetyl-CoA + CO2 + NADH + H+ (R00209, EC 1.2.1.104). Catalysed by pyruvate dehydrogenase E1 component subunit alpha: pdhA (KOL96_00955); pyruvate dehydrogenase E1 component subunit beta: KOL96_00960; pyruvate dehydrogenase E1 component: aceE (KOL96_15970), mdeB (KOL96_16405); dihydrolipoyl dehydrogenase: lpdA; pyruvate dehydrogenase E2 component (dihydrolipoyllysine-residue acetyltransferase): aceF (KOL96_15965).
  Pyruvate <=> (R)-Lactate. (R)-Lactate + NAD+ <=> Pyruvate + NADH + H+ (R00704, EC 1.1.1.28). Catalysed by D-lactate dehydrogenase: KOL96_22545.
  Pyruvate <=> L-Cysteine. L-Cysteine + H2O <=> Hydrogen sulfide + Pyruvate + Ammonia (R00782, EC 4.4.1.13). Catalysed by cysteine-S-conjugate beta-lyase: KOL96_01150, KOL96_15760.
  L-Cystine <=> Thiocysteine. L-Cystine + H2O <=> Pyruvate + Ammonia + Thiocysteine (R02408, EC 4.4.1.13). Catalysed by cysteine-S-conjugate beta-lyase: KOL96_01150, KOL96_15760.
  L-Cysteate <=> 3-Sulfopyruvate. L-Cysteate + 2-Oxoglutarate <=> 3-Sulfopyruvate + L-Glutamate (R02433, EC 2.6.1.1). Catalysed by aspartate aminotransferase: KOL96_11320.
  Pyruvate <=> D-Alanine. D-Alanine + 2-Oxoglutarate <=> Pyruvate + D-Glutamate (R01148, EC 2.6.1.21). Catalysed by D-alanine transaminase: KOL96_07490.
  D-Alanine <=> D-Alanyl-D-alanine. ATP + 2 D-Alanine <=> ADP + Orthophosphate + D-Alanyl-D-alanine (R01150, EC 6.3.2.4). Catalysed by D-alanine-D-alanine ligase: KOL96_21030.
  Pyruvate <=> D-Alanine. D-Amino acid + Pyruvate <=> 2-Oxo acid + D-Alanine (R01344, EC 2.6.1.21). Catalysed by D-alanine transaminase: KOL96_07490.
  Pyruvate <=> Mercaptopyruvate. Mercaptopyruvate + Thioredoxin <=> Hydrogen sulfide + Pyruvate + Thioredoxin disulfide (R03105, EC 2.8.1.2). Catalysed by thiosulfate/3-mercaptopyruvate sulfurtransferase: KOL96_01025, KOL96_18385.
  Pyruvate <=> Acetate. Pyruvate + Ubiquinone + H2O <=> Acetate + Ubiquinol + CO2 (R03145, EC 1.2.5.1). Catalysed by pyruvate dehydrogenase (quinone): KOL96_08310.
  3-Sulfinylpyruvate <=> 3-Sulfino-L-alanine. 3-Sulfino-L-alanine + 2-Oxoglutarate <=> 3-Sulfinylpyruvate + L-Glutamate (R02619, EC 2.6.1.1). Catalysed by aspartate aminotransferase: KOL96_11320.
  L-Cysteine + [Enzyme]-cysteine <=> [Enzyme]-S-sulfanylcysteine. [Enzyme]-cysteine + L-Cysteine <=> [Enzyme]-S-sulfanylcysteine + L-Alanine (R07460, EC 2.8.1.7). Catalysed by cysteine desulfurase: KOL96_12450, KOL96_16390.
  Mercaptopyruvate <=> L-Cysteine. L-Cysteine + 2-Oxoglutarate <=> Mercaptopyruvate + Glutamate (R00896, EC 2.6.1.1). Catalysed by aspartate aminotransferase: KOL96_11320.
  Phosphoenolpyruvate <=> Pyruvate. Nucleoside triphosphate + Pyruvate <=> NDP + Phosphoenolpyruvate (R02320, EC 2.7.1.40). Catalysed by pyruvate kinase: pyk.
  Oxaloacetate <=> L-Aspartate. L-Aspartate + H2O + Oxygen <=> Oxaloacetate + Ammonia + Hydrogen peroxide (R00357, EC 1.4.3.16). Catalysed by L-aspartate oxidase: nadB.
  2-Oxoglutarate <=> Succinyl-CoA. 2-Oxoglutarate + CoA + NAD+ <=> Succinyl-CoA + CO2 + NADH + H+ (R08549, EC 1.2.1.105). Catalysed by 2-oxoglutarate dehydrogenase E1 component: KOL96_13550; dihydrolipoyl dehydrogenase: lpdA; 2-oxoglutarate dehydrogenase E2 component (dihydrolipoamide succinyltransferase): odhB.
  D-Glutamate <=> D-Glutamine. D-Glutamine + H2O <=> D-Glutamate + Ammonia (R01579, EC 3.5.1.2). Catalysed by glutaminase: KOL96_01555.
  Succinate semialdehyde <=> 2,4-Dihydroxyhept-2-enedioate. Succinate semialdehyde + Pyruvate <=> 2,4-Dihydroxyhept-2-enedioate (R01647, EC 4.1.2.52). Catalysed by 4-hydroxy-2-oxoheptanedioate aldolase: hpaI (KOL96_05090), hpaI (KOL96_16005).
  4-Hydroxybutanoic acid <=> Succinate semialdehyde. 4-Hydroxybutanoic acid + NAD+ <=> Succinate semialdehyde + NADH + H+ (R01644, EC 1.1.1.61). Catalysed by 4-hydroxybutyrate dehydrogenase: KOL96_15310.
  2-Methylpropanoyl-CoA <=> 2-Methylprop-2-enoyl-CoA. 2-Methylpropanoyl-CoA + Acceptor <=> 2-Methylprop-2-enoyl-CoA + Reduced acceptor (R02661, EC 1.3.8.1, 1.3.8.7). Catalysed by butyryl-CoA dehydrogenase: KOL96_08605; acyl-CoA dehydrogenase: KOL96_04395, KOL96_08505, KOL96_17160.
  2-Methylprop-2-enoyl-CoA <=> (S)-3-Hydroxyisobutyryl-CoA. 2-Methylprop-2-enoyl-CoA + H2O <=> (S)-3-Hydroxyisobutyryl-CoA (R04224, EC 4.2.1.17). Catalysed by enoyl-CoA hydratase: KOL96_21190; 3-hydroxyacyl-CoA dehydrogenase / enoyl-CoA hydratase / 3-hydroxybutyryl-CoA epimerase: KOL96_04915.
  (S)-3-Hydroxyisobutyrate <=> (S)-Methylmalonate semialdehyde. (S)-3-Hydroxyisobutyrate + NAD+ <=> (S)-Methylmalonate semialdehyde + NADH + H+ (R05066, EC 1.1.1.31). Catalysed by 3-hydroxyisobutyrate dehydrogenase: mmsB (KOL96_03240).
  (S)-Methylmalonate semialdehyde <=> Propanoyl-CoA. (S)-Methylmalonate semialdehyde + CoA + NAD+ <=> Propanoyl-CoA + CO2 + NADH + H+ (R00935, EC 1.2.1.27). Catalysed by malonate-semialdehyde dehydrogenase (acetylating) / methylmalonate-semialdehyde dehydrogenase: KOL96_01265, KOL96_03245.
  (S)-Methylmalonate semialdehyde <=> Methylmalonate. (S)-Methylmalonate semialdehyde + NAD+ + H2O <=> Methylmalonate + NADH + H+ (R03869, EC 1.2.1.3). Catalysed by aldehyde dehydrogenase (NAD+): KOL96_00845, KOL96_06455, KOL96_14965, KOL96_18845.
  (S)-Methylmalonate semialdehyde <=> L-3-Aminoisobutanoate. L-Alanine + (S)-Methylmalonate semialdehyde <=> Pyruvate + L-3-Aminoisobutanoate (R04187, EC 2.6.1.18). Catalysed by beta-alanine--pyruvate transaminase: KOL96_01270.
  (9Z,12Z,15Z)-Octadecatrienoic acid <=> Phosphatidylcholine. Phosphatidylcholine + H2O <=> 2-Acyl-sn-glycero-3-phosphocholine + (9Z,12Z,15Z)-Octadecatrienoic acid (R07860, EC 3.1.1.32). Catalysed by cGAMP-activated phospholipase: KOL96_06935.
  D-Phenylalanine <=> Phenylpyruvate. D-Phenylalanine + H2O + Quinone <=> Phenylpyruvate + Ammonia + Hydroquinone (R01374, EC 1.4.5.1). Catalysed by D-amino-acid dehydrogenase: KOL96_01100, KOL96_12025, KOL96_18540.
  Phenylpyruvate <=> 2-Hydroxyphenylacetate. Phenylpyruvate + Oxygen <=> 2-Hydroxyphenylacetate + CO2 (R01372, EC 1.13.11.27). Catalysed by 4-hydroxyphenylpyruvate dioxygenase: KOL96_01135, hppD.
  D-Phenylalanine <=> Phenylpyruvate. D-Phenylalanine + 2-Oxoglutarate <=> Phenylpyruvate + D-Glutamate (R01582, EC 2.6.1.21). Catalysed by D-alanine transaminase: KOL96_07490.
  2-Phenylacetamide <=> Phenylacetic acid. 2-Phenylacetamide + H2O <=> Phenylacetic acid + Ammonia (R02540, EC 3.5.1.4). Catalysed by amidase: KOL96_05115, KOL96_15190.
  3-Fumarylpyruvate <=> Fumarate + Pyruvate. 3-Fumarylpyruvate + H2O <=> Fumarate + Pyruvate (R01085, EC 3.7.1.20). Catalysed by fumarylpyruvate hydrolase: KOL96_09355.
  L-Phenylalanine <=> 2-Phenylacetamide. L-Phenylalanine + Oxygen <=> 2-Phenylacetamide + CO2 (R00698, EC 1.11.1.21). Catalysed by catalase-peroxidase: katG (KOL96_20335).
  L-Phenylalanine <=> L-Tyrosine. Tetrahydrobiopterin + L-Phenylalanine + Oxygen <=> Dihydrobiopterin + L-Tyrosine + H2O (R01795, EC 1.14.16.1). Catalysed by phenylalanine-4-hydroxylase: KOL96_23340.
  Feruloyl-CoA <=> 4-Hydroxy-3-methoxyphenyl-beta-hydroxypropanoyl-CoA. Feruloyl-CoA + H2O <=> 4-Hydroxy-3-methoxyphenyl-beta-hydroxypropanoyl-CoA (R05772, EC 4.1.2.61). Catalysed by feruloyl-CoA hydratase/lyase: KOL96_05160.
  4-Hydroxy-3-methoxyphenyl-beta-hydroxypropanoyl-CoA <=> 4-Hydroxy-3-methoxy-benzaldehyde. 4-Hydroxy-3-methoxyphenyl-beta-hydroxypropanoyl-CoA <=> 4-Hydroxy-3-methoxy-benzaldehyde + Acetyl-CoA (R05773, EC 4.1.2.61). Catalysed by feruloyl-CoA hydratase/lyase: KOL96_05160.
  4-Hydroxy-3-methoxy-benzaldehyde <=> Vanillate. 4-Hydroxy-3-methoxy-benzaldehyde + NAD+ + H2O <=> Vanillate + NADH + H+ (R05699, EC 1.2.1.67). Catalysed by vanillin dehydrogenase: KOL96_05165.
  Ferulate <=> Feruloyl-CoA. Ferulate + CoA + ATP <=> Feruloyl-CoA + Products of ATP breakdown (R05744, EC 6.2.1.34). Catalysed by trans-feruloyl-CoA synthase: KOL96_05170.
  4-Coumaryl alcohol <=> p-Hydroxyphenyl lignin (R04007, EC 1.11.1.21). Catalysed by catalase-peroxidase: katG.
  Coniferyl alcohol <=> Guaiacyl lignin (R02596, EC 1.11.1.21). Catalysed by catalase-peroxidase: katG.
  Sinapyl alcohol <=> Syringyl lignin (R03919, EC 1.11.1.21). Catalysed by catalase-peroxidase: katG.
  Itaconate <=> Itaconyl-CoA. ATP + Itaconate + CoA <=> ADP + Orthophosphate + Itaconyl-CoA (R02404, EC 6.2.1.5). Catalysed by succinyl-CoA synthetase alpha subunit: sucD; succinyl-CoA synthetase beta subunit: sucC.
  Glycerone phosphate <=> Methylglyoxal. Glycerone phosphate <=> Methylglyoxal + Orthophosphate (R01016, EC 4.2.3.3). Catalysed by methylglyoxal synthase: KOL96_18110.
  GTP <=> Guanosine 3'-diphosphate 5'-triphosphate. ATP + GTP <=> AMP + Guanosine 3'-diphosphate 5'-triphosphate (R00429, EC 2.7.6.5). Catalysed by GTP pyrophosphokinase: KOL96_16135; GTP diphosphokinase / guanosine-3',5'-bis(diphosphate) 3'-diphosphatase: KOL96_17960.
  Guanosine 3'-diphosphate 5'-triphosphate <=> Guanosine 3',5'-bis(diphosphate). Guanosine 3'-diphosphate 5'-triphosphate + H2O <=> Guanosine 3',5'-bis(diphosphate) + Orthophosphate (R03409, EC 3.6.1.11, 3.6.1.40). Catalysed by exopolyphosphatase / guanosine-5'-triphosphate,3'-diphosphate pyrophosphatase: ppx (KOL96_16475).
  Guanosine 3',5'-bis(diphosphate) <=> GDP. Guanosine 3',5'-bis(diphosphate) + H2O <=> GDP + Diphosphate (R00336, EC 3.1.7.2). Catalysed by GTP diphosphokinase / guanosine-3',5'-bis(diphosphate) 3'-diphosphatase: KOL96_17960.
  GDP <=> GTP. GTP + Pyruvate <=> GDP + Phosphoenolpyruvate (R00430, EC 2.7.1.40). Catalysed by pyruvate kinase: pyk.
  Guanine <=> GMP. GMP + Diphosphate <=> Guanine + 5-Phospho-alpha-D-ribose 1-diphosphate (R01229, EC 2.4.2.8). Catalysed by hypoxanthine phosphoribosyltransferase: KOL96_20875.
  Xanthine <=> Xanthosine 5'-phosphate. Xanthosine 5'-phosphate + Diphosphate <=> Xanthine + 5-Phospho-alpha-D-ribose 1-diphosphate (R02142, EC 2.4.2.8). Catalysed by hypoxanthine phosphoribosyltransferase: KOL96_20875.
  Xanthosine 5'-phosphate <=> Xanthosine. Xanthosine 5'-phosphate + H2O <=> Xanthosine + Orthophosphate (R02719, EC 3.1.3.5). Catalysed by 5'/3'-nucleotidase: surE.
  Xanthosine <=> Xanthine. Xanthosine + Orthophosphate <=> Xanthine + alpha-D-Ribose 1-phosphate (R02297, EC 2.4.2.1). Catalysed by purine/pyrimidine-nucleoside phosphorylase: KOL96_19860.
  dGTP <=> dGMP. dGTP + H2O <=> dGMP + Diphosphate (R01855, EC 3.6.1.-). Catalysed by XTP/dITP diphosphohydrolase: rdgB (KOL96_18000).
  dGTP <=> Deoxyguanosine. dGTP + H2O <=> Deoxyguanosine + Triphosphate (R01856, EC 3.1.5.1). Catalysed by dGTPase: KOL96_21685.
  Deoxyguanosine <=> dGMP. dGMP + H2O <=> Deoxyguanosine + Orthophosphate (R01968, EC 3.1.3.5). Catalysed by 5'/3'-nucleotidase: surE.
  GTP <=> dGTP. GTP + Formate <=> dGTP + CO2 + H2O (R11633, EC 1.1.98.6). Catalysed by ribonucleoside-triphosphate reductase (formate): KOL96_16810.
  Dihydrofolate <=> Folate. Dihydrofolate + NAD+ <=> Folate + NADH + H+ (R02235, EC 1.5.1.3). Catalysed by dihydrofolate reductase: KOL96_12130.
  Folate <=> Tetrahydrofolate. Tetrahydrofolate + 2 NAD+ <=> Folate + 2 NADH + 2 H+ (R00937, EC 1.5.1.3). Catalysed by dihydrofolate reductase: KOL96_12130.
  Tetrahydrofolate <=> 10-Formyltetrahydrofolate. 10-Formyltetrahydrofolate + H2O <=> Formate + Tetrahydrofolate (R00944, EC 3.5.1.10). Catalysed by formyltetrahydrofolate deformylase: purU (KOL96_16650).
  Folinic acid <=> 5,10-Methenyltetrahydrofolate. ATP + Folinic acid + H+ <=> ADP + Orthophosphate + 5,10-Methenyltetrahydrofolate (R02301, EC 6.3.3.2). Catalysed by 5-formyltetrahydrofolate cyclo-ligase: KOL96_23950.
  Tetrahydrofolate <=> 10-Formyltetrahydrofolate. L-Methionyl-tRNA + 10-Formyltetrahydrofolate <=> Tetrahydrofolate + N-Formylmethionyl-tRNA (R03940, EC 2.1.2.9). Catalysed by methionyl-tRNA formyltransferase: KOL96_14145, fmt (KOL96_24115).
  Tetrahydrofolate <=> 5,10-Methenyltetrahydrofolate. 5'-Phosphoribosylglycinamide + 5,10-Methenyltetrahydrofolate + H2O <=> 5'-Phosphoribosyl-N-formylglycinamide + Tetrahydrofolate (R04326, EC 2.1.2.2). Catalysed by phosphoribosylglycinamide formyltransferase 1: KOL96_19385.
  Folate <=> Tetrahydrofolate. Tetrahydrofolate + 2 NADP+ <=> Folate + 2 NADPH + 2 H+ (R00940, EC 1.5.1.3). Catalysed by dihydrofolate reductase: KOL96_12130.
  Dihydrofolate <=> Folate. Dihydrofolate + NADP+ <=> Folate + NADPH + H+ (R02236, EC 1.5.1.3). Catalysed by dihydrofolate reductase: KOL96_12130.
  L-Methionine <=> Methanethiol. O-Acetyl-L-homoserine + Methanethiol <=> L-Methionine + Acetate (R00651, EC 2.5.1.49). Catalysed by O-acetylhomoserine (thiol)-lyase: KOL96_03160, KOL96_05280, KOL96_16200.
  Thiosulfate <=> Sulfite. Thiosulfate + Cyanide ion <=> Sulfite + Thiocyanate (R01931, EC 2.8.1.1). Catalysed by thiosulfate/3-mercaptopyruvate sulfurtransferase: KOL96_01025, KOL96_18385.
  P1,P4-Bis(5'-adenosyl)tetraphosphate <=> ADP. P1,P4-Bis(5'-adenosyl)tetraphosphate + H2O <=> 2 ADP (R00125, EC 3.6.1.41). Catalysed by bis(5'-nucleosyl)-tetraphosphatase (symmetrical): KOL96_11160.
  AMP <=> Adenine. AMP + H2O <=> Adenine + D-Ribose 5-phosphate (R00182, EC 3.2.2.4). Catalysed by AMP nucleosidase: KOL96_03560.
  AMP <=> Adenosine. ATP + Adenosine <=> ADP + AMP (R00185, EC 2.7.1.20). Catalysed by adenosine kinase: KOL96_20765.
  Adenosine <=> Adenine. Adenosine + Orthophosphate <=> Adenine + alpha-D-Ribose 1-phosphate (R01561, EC 2.4.2.1). Catalysed by purine-nucleoside/S-methyl-5'-thioadenosine phosphorylase / adenosine deaminase: pgeF; purine/pyrimidine-nucleoside phosphorylase: KOL96_19860.
  AMP <=> Adenine. AMP + Diphosphate <=> Adenine + 5-Phospho-alpha-D-ribose 1-diphosphate (R00190, EC 2.4.2.7). Catalysed by adenine phosphoribosyltransferase: KOL96_09545.
  3',5'-Cyclic AMP <=> AMP. 3',5'-Cyclic AMP + H2O <=> AMP (R00191, EC 3.1.4.53). Catalysed by 3',5'-cyclic-AMP phosphodiesterase: KOL96_15205.
  dATP <=> dADP. dATP + Pyruvate <=> dADP + Phosphoenolpyruvate (R01138, EC 2.7.1.40). Catalysed by pyruvate kinase: pyk.
  dADP <=> dAMP. ATP + dAMP <=> ADP + dADP (R01547, EC 2.7.4.3). Catalysed by adenylate kinase: adk.
  dAMP <=> Deoxyadenosine. dAMP + H2O <=> Deoxyadenosine + Orthophosphate (R02088, EC 3.1.3.5). Catalysed by 5'/3'-nucleotidase: surE.
  ATP <=> dATP. ATP + Formate <=> dATP + CO2 + H2O (R11634, EC 1.1.98.6). Catalysed by ribonucleoside-triphosphate reductase (formate): KOL96_16810.
  Methanesulfonic acid <=> Sulfite. Methanesulfonic acid + Reduced FMN + Oxygen <=> FMN + Sulfite + H2O + Formaldehyde (R10206, EC 1.14.14.34, 1.14.14.5). Catalysed by FMN reductase: msuE (KOL96_10910), ssuE (KOL96_14230); alkanesulfonate monooxygenase: ssuD (KOL96_14245).
  Cob(I)yrinate a,c diamide <=> Adenosyl cobyrinate a,c diamide. Cob(I)yrinate a,c diamide + ATP <=> Adenosyl cobyrinate a,c diamide + Triphosphate (R05220, EC 2.5.1.17). Catalysed by cob(I)alamin adenosyltransferase: KOL96_20215; cob(I)alamin adenosyltransferase: cobO.
  1-(5'-Phosphoribosyl)-5-amino-4-imidazolecarboxamide <=> 5-Amino-4-imidazolecarboxyamide. 1-(5'-Phosphoribosyl)-5-amino-4-imidazolecarboxamide + Diphosphate <=> 5-Amino-4-imidazolecarboxyamide + 5-Phospho-alpha-D-ribose 1-diphosphate (R04378, EC 2.4.2.7). Catalysed by adenine phosphoribosyltransferase: KOL96_09545.
  Hypoxanthine <=> Adenine. Adenine + H2O <=> Hypoxanthine + Ammonia (R01244, EC 3.5.4.2). Catalysed by adenine deaminase: KOL96_17530.
  IMP <=> Hypoxanthine. IMP + Diphosphate <=> Hypoxanthine + 5-Phospho-alpha-D-ribose 1-diphosphate (R01132, EC 2.4.2.8). Catalysed by hypoxanthine phosphoribosyltransferase: KOL96_20875.
  Dimethylallyl diphosphate <=> tRNA containing 6-isopentenyladenosine. Dimethylallyl diphosphate + tRNA adenine <=> Diphosphate + tRNA containing 6-isopentenyladenosine (R01122, EC 2.5.1.75). Catalysed by tRNA dimethylallyltransferase: miaA (KOL96_19905).
  3-Methyl-2-oxobutanoic acid <=> L-Valine. L-Valine + Pyruvate <=> 3-Methyl-2-oxobutanoic acid + L-Alanine (R01215, EC 2.6.1.66). Catalysed by alanine-synthesizing transaminase: KOL96_14175.
  D-Fructose <=> D-Fructose 6-phosphate. ATP + D-Fructose <=> ADP + D-Fructose 6-phosphate (R00760, EC 2.7.1.4). Catalysed by fructokinase: KOL96_02320.
  D-Fructose 1-phosphate <=> Glycerone phosphate. D-Fructose 1-phosphate <=> Glycerone phosphate + D-Glyceraldehyde (R02568, EC 4.1.2.13). Catalysed by fructose-bisphosphate aldolase, class II: fba.
  D-Fructose 1-phosphate <=> D-Fructose 1,6-bisphosphate. ATP + D-Fructose 1-phosphate <=> ADP + D-Fructose 1,6-bisphosphate (R13203, EC 2.7.1.56). Catalysed by 1-phosphofructokinase: pfkB (KOL96_21140).
  D-Mannose <=> D-Mannose 6-phosphate. Protein N(pi)-phospho-L-histidine + D-Mannose <=> Protein histidine + D-Mannose 6-phosphate (R02630, EC 2.7.1.191). Catalysed by mannose PTS system EIIA component: KOL96_09175.
  D-Fructose <=> D-Fructose 1-phosphate. Protein N(pi)-phospho-L-histidine + D-Fructose <=> Protein histidine + D-Fructose 1-phosphate (R03232, EC 2.7.1.202). Catalysed by fructose PTS system EIIBC or EIIC component: KOL96_21145.
  alpha-D-Glucose <=> beta-D-Glucose (R01602, EC 5.1.3.3). Catalysed by aldose 1-epimerase: KOL96_02655, KOL96_12800, KOL96_20550.
  beta-D-Glucose <=> beta-D-Glucose 6-phosphate. ATP + beta-D-Glucose <=> ADP + beta-D-Glucose 6-phosphate (R01600, EC 2.7.1.2). Catalysed by glucokinase: KOL96_05345.
  CTP <=> CMP. CTP + H2O <=> CMP + Diphosphate (R00515, EC 3.6.1.-). Catalysed by nucleoside triphosphate pyrophosphatase: maf (KOL96_18170).
  CMP <=> Cytidine. CMP + H2O <=> Cytidine + Orthophosphate (R00511, EC 3.1.3.5). Catalysed by 5'/3'-nucleotidase: surE.
  Cytidine <=> Cytosine. Cytidine + Orthophosphate <=> Cytosine + alpha-D-Ribose 1-phosphate (R02296, EC 2.4.2.2). Catalysed by purine/pyrimidine-nucleoside phosphorylase: KOL96_19860.
  CDP <=> CMP. ATP + CMP <=> ADP + CDP (R00512, EC 2.7.4.25). Catalysed by CMP/dCMP kinase: cmk (KOL96_11935).
  dCTP <=> dUTP. dCTP + H2O <=> dUTP + Ammonia (R02325, EC 3.5.4.13). Catalysed by dCTP deaminase: KOL96_18930.
  dUDP <=> dUMP. ATP + dUMP <=> ADP + dUDP (R02098, EC 2.7.4.9). Catalysed by dTMP kinase: tmk.
  dUTP <=> UTP. UTP + Formate <=> dUTP + CO2 + H2O (R11635, EC 1.1.98.6). Catalysed by ribonucleoside-triphosphate reductase (formate): KOL96_16810.
  CTP <=> dCTP. CTP + Formate <=> dCTP + CO2 + H2O (R11636, EC 1.1.98.6). Catalysed by ribonucleoside-triphosphate reductase (formate): KOL96_16810.
  D-Lysine <=> 6-Amino-2-oxohexanoate. D-Lysine + 2-Oxo acid <=> 6-Amino-2-oxohexanoate + D-Amino acid (R02851, EC 2.6.1.21). Catalysed by D-alanine transaminase: KOL96_07490.
  L-Pipecolate <=> Delta1-Piperideine-2-carboxylate. L-Pipecolate + NAD+ <=> Delta1-Piperideine-2-carboxylate + NADH + H+ (R02201, EC 1.5.1.1). Catalysed by 1-piperideine-2-carboxylate/1-pyrroline-2-carboxylate reductase [NAD(P)H]: KOL96_23325.
  D-Serine <=> Pyruvate. D-Serine <=> Pyruvate + Ammonia (R00221, EC 4.3.1.18). Catalysed by D-serine dehydratase: KOL96_01895.
  L-Serine <=> Dehydroalanine. L-Serine <=> Dehydroalanine + H2O (R00590, EC 4.3.1.17). Catalysed by L-serine dehydratase: KOL96_23025.
  L-Serine <=> 5,10-Methylenetetrahydromethanopterin. L-Serine + 5,6,7,8-Tetrahydromethanopterin <=> 5,10-Methylenetetrahydromethanopterin + Glycine + H2O (R09099, EC 2.1.2.1). Catalysed by glycine hydroxymethyltransferase: KOL96_11440.
  D-Glycerate <=> 2-Hydroxy-3-oxopropanoate. D-Glycerate + NAD+ <=> 2-Hydroxy-3-oxopropanoate + NADH + H+ (R01745, EC 1.1.1.60). Catalysed by 2-hydroxy-3-oxopropionate reductase: KOL96_07610, KOL96_19235, glxR (KOL96_22975).
  D-Glycerate <=> 2-Hydroxy-3-oxopropanoate. D-Glycerate + NADP+ <=> 2-Hydroxy-3-oxopropanoate + NADPH + H+ (R01747, EC 1.1.1.60). Catalysed by 2-hydroxy-3-oxopropionate reductase: KOL96_07610, KOL96_19235, glxR.
  N-Acetyl-D-glucosamine <=> N-Acetyl-alpha-D-glucosamine 1-phosphate. N-Acetyl-D-glucosamine + ATP <=> N-Acetyl-alpha-D-glucosamine 1-phosphate + ADP (R08968, EC 2.7.1.162, 2.7.1.-). Catalysed by N-acetylmuramate 1-kinase: KOL96_10030.
  Chitobiose <=> N-Acetyl-D-glucosamine. Chitobiose + H2O <=> 2 N-Acetyl-D-glucosamine (R00022, EC 3.2.1.52). Catalysed by beta-N-acetylhexosaminidase: nagZ (KOL96_12700).
  Uroporphyrinogen I <=> Coproporphyrinogen I. Uroporphyrinogen I <=> Coproporphyrinogen I + 4 CO2 (R04972, EC 4.1.1.37). Catalysed by uroporphyrinogen decarboxylase: hemE.
  Heme <=> Heme O. Heme + H2O + trans,trans-Farnesyl diphosphate <=> Heme O + Diphosphate (R07411, EC 2.5.1.141). Catalysed by heme o synthase: KOL96_09300.
  Heme O <=> Heme A. Heme O + H2O + 2 Acceptor <=> Heme A + 2 Reduced acceptor (R07412, EC 1.17.99.9). Catalysed by heme a synthase: KOL96_09295.

Name of this pathway: Metabolic pathways - Ralstonia wenshanensis
KEGG pathway rwe01100
